Transport, periplasmatic in Escherichia coli KTE178 (part 6 of 6)
Subsystem of AGORA2 Escherichia coli KTE178, a genome-scale metabolic model of Escherichia coli KTE178, version 2.01. It holds 1130 reactions.

- H+ [periplasm] + SCH 488128 [periplasm] → H+ [cytosol] + SCH 488128 [cytosol]. Glucuronate transport in via proton symport SCH 488128, periplasmatic, no gene assigned.
- SCH 57871 Glucuronide [extracellular space] ⇌ SCH 57871 Glucuronide [periplasm]. SCH 57871 Glucuronide diffusion extracellular to periplasm, no gene assigned.
- H+ [periplasm] + SCH 57871 Glucuronide [periplasm] → H+ [cytosol] + SCH 57871 Glucuronide [cytosol]. Glucuronate transport in via proton symport SCH 57871 Glucuronide, periplasmatic, no gene assigned.
- SCH 57871 [cytosol] → SCH 57871 [periplasm]. beta-glucuronidase reaction product export SCH 57871, periplasmatic, no gene assigned.
- SCH 57871 [extracellular space] ⇌ SCH 57871 [periplasm]. SCH 57871 diffusion extracellular to periplasm, no gene assigned.
- selenite [extracellular space] ⇌ selenite [periplasm]. selenite diffusion extracellular to periplasm, no gene assigned.
- selenate [extracellular space] ⇌ selenate [periplasm]. selenate diffusion extracellular to periplasm, no gene assigned.
- D-serine [extracellular space] ⇌ D-serine [periplasm]. D-serine diffusion extracellular to periplasm, no gene assigned.
- H+ [periplasm] + D-serine [periplasm] ⇌ H+ [cytosol] + D-serine [cytosol]. d_Serine transport via proton symport, periplasmatic, no gene assigned.
- L-serine [extracellular space] ⇌ L-serine [periplasm]. L-serine diffusion extracellular to periplasm, no gene assigned.
- H+ [periplasm] + L-serine [periplasm] → H+ [cytosol] + L-serine [cytosol]. Major Facilitator (Mfs) Tcdb:2.A.18.8.1, periplasmatic, no gene assigned.
- L-serine [periplasm] ⇌ L-serine [cytosol]. Major Facilitator (Mfs) Tcdb:2.A.1.44.1, periplasmatic, no gene assigned.
- Nw 1689 Acyl Glucuronide [extracellular space] ⇌ Nw 1689 Acyl Glucuronide [periplasm]. Nw 1689 Acyl Glucuronide diffusion extracellular to periplasm, no gene assigned.
- H+ [periplasm] + Nw 1689 Acyl Glucuronide [periplasm] → H+ [cytosol] + Nw 1689 Acyl Glucuronide [cytosol]. Glucuronate transport in via proton symport Nw 1689 Acyl Glucuronide, periplasmatic, no gene assigned.
- Nw 1689 (N-Dealkylated Safinamide) [cytosol] → Nw 1689 (N-Dealkylated Safinamide) [periplasm]. beta-glucuronidase reaction product export Nw 1689 (N-Dealkylated Safinamide), periplasmatic, no gene assigned.
- Nw 1689 (N-Dealkylated Safinamide) [extracellular space] ⇌ Nw 1689 (N-Dealkylated Safinamide) [periplasm]. Nw 1689 (N-Dealkylated Safinamide) diffusion extracellular to periplasm, no gene assigned.
- Sulfathiazole Glucuronide [extracellular space] ⇌ Sulfathiazole Glucuronide [periplasm]. Sulfathiazole Glucuronide diffusion extracellular to periplasm, no gene assigned.
- H+ [periplasm] + Sulfathiazole Glucuronide [periplasm] → H+ [cytosol] + Sulfathiazole Glucuronide [cytosol]. Glucuronate transport in via proton symport Sulfathiazole Glucuronide, periplasmatic, no gene assigned.
- Sulfathiazole [cytosol] → Sulfathiazole [periplasm]. beta-glucuronidase reaction product export Sulfathiazole, periplasmatic, no gene assigned.
- Sulfathiazole [extracellular space] ⇌ Sulfathiazole [periplasm]. Sulfathiazole diffusion extracellular to periplasm, no gene assigned.
- Siroheme [extracellular space] ⇌ Siroheme [periplasm]. Siroheme diffusion extracellular to periplasm, no gene assigned.
- ATP [cytosol] + H2O [cytosol] + Siroheme [periplasm] → ADP [cytosol] + H+ [cytosol] + phosphate [cytosol] + Siroheme [cytosol]. Siroheme transport via ABC system, periplasmatic, no gene assigned.
- simvastatin-acyl-glucuronide [extracellular space] ⇌ simvastatin-acyl-glucuronide [periplasm]. simvastatin-acyl-glucuronide diffusion extracellular to periplasm, no gene assigned.
- H+ [periplasm] + simvastatin-acyl-glucuronide [periplasm] → H+ [cytosol] + simvastatin-acyl-glucuronide [cytosol]. Glucuronate transport in via proton symport simvastatin-acyl-glucuronide, periplasmatic, no gene assigned.
- 2-Sulfamoylacetylphenol Glucuronide [extracellular space] ⇌ 2-Sulfamoylacetylphenol Glucuronide [periplasm]. 2-Sulfamoylacetylphenol Glucuronide diffusion extracellular to periplasm, no gene assigned.
- H+ [periplasm] + 2-Sulfamoylacetylphenol Glucuronide [periplasm] → H+ [cytosol] + 2-Sulfamoylacetylphenol Glucuronide [cytosol]. Glucuronate transport in via proton symport 2-Sulfamoylacetylphenol Glucuronide, periplasmatic, no gene assigned.
- 2-Sulfamoylacetylphenol [cytosol] → 2-Sulfamoylacetylphenol [periplasm]. beta-glucuronidase reaction product export 2-Sulfamoylacetylphenol, periplasmatic, no gene assigned.
- 2-Sulfamoylacetylphenol [extracellular space] ⇌ 2-Sulfamoylacetylphenol [periplasm]. 2-Sulfamoylacetylphenol diffusion extracellular to periplasm, no gene assigned.
- simvastatin dihydroxy acid form [cytosol] → simvastatin dihydroxy acid form [periplasm]. beta-glucuronidase reaction product export simvastatin dihydroxy acid form, periplasmatic, no gene assigned.
- simvastatin dihydroxy acid form [extracellular space] ⇌ simvastatin dihydroxy acid form [periplasm]. simvastatin dihydroxy acid form diffusion extracellular to periplasm, no gene assigned.
- SN38 glucuronide [extracellular space] ⇌ SN38 glucuronide [periplasm]. SN38 glucuronide diffusion extracellular to periplasm, no gene assigned.
- H+ [periplasm] + SN38 glucuronide [periplasm] → H+ [cytosol] + SN38 glucuronide [cytosol]. Glucuronate transport in via proton symport SN38 glucuronide, periplasmatic, no gene assigned.
- SN-38 [cytosol] → SN-38 [periplasm]. beta-glucuronidase reaction product export SN-38 (active metabolite of irinotecan), periplasmatic, no gene assigned.
- SN-38 [extracellular space] ⇌ SN-38 [periplasm]. SN-38 diffusion extracellular to periplasm, no gene assigned.
- sulfate [extracellular space] ⇌ sulfate [periplasm]. sulfate diffusion extracellular to periplasm, no gene assigned.
- H+ [periplasm] + sulfate [periplasm] ⇌ H+ [cytosol] + sulfate [cytosol]. sulfate transport in via proton symport, periplasmatic, no gene assigned.
- ATP [cytosol] + H2O [cytosol] + sulfate [periplasm] → ADP [cytosol] + H+ [cytosol] + phosphate [cytosol] + sulfate [cytosol]. sulfate transport via ABC system, periplasmatic (EC 3.6.3.25), no gene assigned.
- Spermidine [extracellular space] ⇌ Spermidine [periplasm]. Spermidine diffusion extracellular to periplasm, no gene assigned.
- ATP [cytosol] + H2O [cytosol] + Spermidine [periplasm] → ADP [cytosol] + H+ [cytosol] + phosphate [cytosol] + Spermidine [cytosol]. spermidine transport via ABC system, periplasmatic (EC 3.6.3.31), no gene assigned.
- Sulfinpyrazone Glucuronide [extracellular space] ⇌ Sulfinpyrazone Glucuronide [periplasm]. Sulfinpyrazone Glucuronide diffusion extracellular to periplasm, no gene assigned.
- H+ [periplasm] + Sulfinpyrazone Glucuronide [periplasm] → H+ [cytosol] + Sulfinpyrazone Glucuronide [cytosol]. Glucuronate transport in via proton symport Sulfinpyrazone Glucuronide, periplasmatic, no gene assigned.
- Sulfinpyrazone Sulfone Glucuronide [extracellular space] ⇌ Sulfinpyrazone Sulfone Glucuronide [periplasm]. Sulfinpyrazone Sulfone Glucuronide diffusion extracellular to periplasm, no gene assigned.
- H+ [periplasm] + Sulfinpyrazone Sulfone Glucuronide [periplasm] → H+ [cytosol] + Sulfinpyrazone Sulfone Glucuronide [cytosol]. Glucuronate transport in via proton symport Sulfinpyrazone Sulfone Glucuronide, periplasmatic, no gene assigned.
- Sulfinpyrazone Sulfone [cytosol] → Sulfinpyrazone Sulfone [periplasm]. beta-glucuronidase reaction product export Sulfinpyrazone Sulfone, periplasmatic, no gene assigned.
- Sulfinpyrazone Sulfone [extracellular space] ⇌ Sulfinpyrazone Sulfone [periplasm]. Sulfinpyrazone Sulfone diffusion extracellular to periplasm, no gene assigned.
- Sulfinpyrazone [cytosol] → Sulfinpyrazone [periplasm]. beta-glucuronidase reaction product export Sulfinpyrazone, periplasmatic, no gene assigned.
- Sulfinpyrazone [extracellular space] ⇌ Sulfinpyrazone [periplasm]. Sulfinpyrazone diffusion extracellular to periplasm, no gene assigned.
- Sitagliptin M3 (Ether Glucuronide Conjugate Of A Hydroxylated Derivative) [extracellular space] ⇌ Sitagliptin M3 (Ether Glucuronide Conjugate Of A Hydroxylated Derivative) [periplasm]. Sitagliptin M3 (Ether Glucuronide Conjugate Of A Hydroxylated Derivative) diffusion extracellular to periplasm, no gene assigned.
- H+ [periplasm] + Sitagliptin M3 (Ether Glucuronide Conjugate Of A Hydroxylated Derivative) [periplasm] → H+ [cytosol] + Sitagliptin M3 (Ether Glucuronide Conjugate Of A Hydroxylated Derivative) [cytosol]. Glucuronate transport in via proton symport Sitagliptin M3 (Ether Glucuronide Conjugate Of A Hydroxylated Derivative), periplasm... <Preview truncated at 128 characters>, no gene assigned.
- Sitagliptin M4 (N-Carbomyl Glucuronide Conjugate) [extracellular space] ⇌ Sitagliptin M4 (N-Carbomyl Glucuronide Conjugate) [periplasm]. Sitagliptin M4 (N-Carbomyl Glucuronide Conjugate) diffusion extracellular to periplasm, no gene assigned.
- H+ [periplasm] + Sitagliptin M4 (N-Carbomyl Glucuronide Conjugate) [periplasm] → H+ [cytosol] + Sitagliptin M4 (N-Carbomyl Glucuronide Conjugate) [cytosol]. Glucuronate transport in via proton symport Sitagliptin M4 (N-Carbomyl Glucuronide Conjugate), periplasmatic, no gene assigned.
- Sitagliptin [cytosol] → Sitagliptin [periplasm]. beta-glucuronidase reaction product export Sitagliptin, periplasmatic, no gene assigned.
- Sitagliptin [extracellular space] ⇌ Sitagliptin [periplasm]. Sitagliptin diffusion extracellular to periplasm, no gene assigned.
- Sucrose [extracellular space] ⇌ Sucrose [periplasm]. Sucrose diffusion extracellular to periplasm, no gene assigned.
- Phosphoenolpyruvate [cytosol] + Sucrose [periplasm] → Pyruvate [cytosol] + Sucrose 6-phosphate [cytosol]. sucrose transport via PEP:Pyr PTS, periplasmatic, no gene assigned.
- sulfoacetate [extracellular space] ⇌ sulfoacetate [periplasm]. sulfoacetate diffusion extracellular to periplasm, no gene assigned.
- ATP [cytosol] + H2O [cytosol] + sulfoacetate [periplasm] → ADP [cytosol] + H+ [cytosol] + phosphate [cytosol] + sulfoacetate [cytosol]. sulfoacetate transport via ABC system, periplasmatic, no gene assigned.
- S-4-Hydroxywarfarin Glucuronate [extracellular space] ⇌ S-4-Hydroxywarfarin Glucuronate [periplasm]. S-4-Hydroxywarfarin Glucuronate diffusion extracellular to periplasm, no gene assigned.
- S-4-Hydroxywarfarin Glucuronate [periplasm] + H+ [periplasm] → S-4-Hydroxywarfarin Glucuronate [cytosol] + H+ [cytosol]. Glucuronate transport in via proton symport S-4-Hydroxywarfarin Glucuronate, periplasmatic, no gene assigned.
- S-4-Hydroxywarfarin [cytosol] → S-4-Hydroxywarfarin [periplasm]. beta-glucuronidase reaction product export S-4-Hydroxywarfarin, periplasmatic, no gene assigned.
- S-4-Hydroxywarfarin [extracellular space] ⇌ S-4-Hydroxywarfarin [periplasm]. S-4-Hydroxywarfarin diffusion extracellular to periplasm, no gene assigned.
- S-6-Hydroxywarfarin Glucuronate [extracellular space] ⇌ S-6-Hydroxywarfarin Glucuronate [periplasm]. S-6-Hydroxywarfarin Glucuronate diffusion extracellular to periplasm, no gene assigned.
- S-6-Hydroxywarfarin Glucuronate [periplasm] + H+ [periplasm] → S-6-Hydroxywarfarin Glucuronate [cytosol] + H+ [cytosol]. Glucuronate transport in via proton symport S-6-Hydroxywarfarin Glucuronate, periplasmatic, no gene assigned.
- S-6-Hydroxywarfarin [cytosol] → S-6-Hydroxywarfarin [periplasm]. beta-glucuronidase reaction product export S-6-Hydroxywarfarin, periplasmatic, no gene assigned.
- S-6-Hydroxywarfarin [extracellular space] ⇌ S-6-Hydroxywarfarin [periplasm]. S-6-Hydroxywarfarin diffusion extracellular to periplasm, no gene assigned.
- D-Tagaturonate [extracellular space] ⇌ D-Tagaturonate [periplasm]. D-Tagaturonate diffusion extracellular to periplasm, no gene assigned.
- ATP [cytosol] + H2O [cytosol] + D-Tagaturonate [periplasm] → ADP [cytosol] + H+ [cytosol] + phosphate [cytosol] + D-Tagaturonate [cytosol]. D-Tagaturonate transport via ABC system, periplasmatic, no gene assigned.
- N-(2-Methyl-3-Chlorophenyl)-Anthranilic Acid [extracellular space] ⇌ N-(2-Methyl-3-Chlorophenyl)-Anthranilic Acid [periplasm]. N-(2-Methyl-3-Chlorophenyl)-Anthranilic Acid diffusion extracellular to periplasm, no gene assigned.
- H+ [periplasm] + N-(2-Methyl-3-Chlorophenyl)-Anthranilic Acid [periplasm] → H+ [cytosol] + N-(2-Methyl-3-Chlorophenyl)-Anthranilic Acid [cytosol]. Glucuronate transport in via proton symport N-(2-Methyl-3-Chlorophenyl)-Anthranilic Acid, periplasmatic, no gene assigned.
- Taurine [extracellular space] ⇌ Taurine [periplasm]. Taurine diffusion extracellular to periplasm, no gene assigned.
- ATP [cytosol] + H2O [cytosol] + Taurine [periplasm] → ADP [cytosol] + H+ [cytosol] + phosphate [cytosol] + Taurine [cytosol]. taurine transport via ABC system, periplasmatic (EC 3.6.3.36), no gene assigned.
- Troglitazone Glucuronide [extracellular space] ⇌ Troglitazone Glucuronide [periplasm]. Troglitazone Glucuronide diffusion extracellular to periplasm, no gene assigned.
- H+ [periplasm] + Troglitazone Glucuronide [periplasm] → H+ [cytosol] + Troglitazone Glucuronide [cytosol]. Glucuronate transport in via proton symport Troglitazone Glucuronide, periplasmatic, no gene assigned.
- Troglitazone [cytosol] → Troglitazone [periplasm]. beta-glucuronidase reaction product export Troglitazone, periplasmatic, no gene assigned.
- Troglitazone [extracellular space] ⇌ Troglitazone [periplasm]. Troglitazone diffusion extracellular to periplasm, no gene assigned.
- 5,6,7,8-Tetrahydrofolate [cytosol] → 5,6,7,8-Tetrahydrofolate [periplasm]. Tetrahydrofolate secretion, periplasmatic, no gene assigned.
- 5,6,7,8-Tetrahydrofolate [extracellular space] ⇌ 5,6,7,8-Tetrahydrofolate [periplasm]. 5,6,7,8-Tetrahydrofolate diffusion extracellular to periplasm, no gene assigned.
- Thiamin [extracellular space] ⇌ Thiamin [periplasm]. Thiamin diffusion extracellular to periplasm, no gene assigned.
- ATP [cytosol] + H2O [cytosol] + Thiamin [periplasm] → ADP [cytosol] + H+ [cytosol] + phosphate [cytosol] + Thiamin [cytosol]. thiamine transport via ABC system, periplasmatic, no gene assigned.
- H+ [cytosol] + Thiamin [periplasm] ⇌ H+ [periplasm] + Thiamin [cytosol]. Thiamine Transport in via Proton Antiport, periplasmatic, no gene assigned.
- L-threonine [extracellular space] ⇌ L-threonine [periplasm]. L-threonine diffusion extracellular to periplasm, no gene assigned.
- H+ [periplasm] + L-threonine [periplasm] ⇌ H+ [cytosol] + L-threonine [cytosol]. L-threonine reversible transport via proton symport, periplasmatic, no gene assigned.
- thiomethyl-sulphoxide-conjugate-acetaminophen [cytosol] → thiomethyl-sulphoxide-conjugate-acetaminophen [periplasm]. beta-glucuronidase reaction product export thiomethyl-sulphoxide-conjugate-acetaminophen, periplasmatic, no gene assigned.
- thiomethyl-sulphoxide-conjugate-acetaminophen [extracellular space] ⇌ thiomethyl-sulphoxide-conjugate-acetaminophen [periplasm]. thiomethyl-sulphoxide-conjugate-acetaminophen diffusion extracellular to periplasm, no gene assigned.
- Thymidine [extracellular space] ⇌ Thymidine [periplasm]. Thymidine diffusion extracellular to periplasm, no gene assigned.
- H+ [periplasm] + Thymidine [periplasm] ⇌ H+ [cytosol] + Thymidine [cytosol]. Thymidine Transport in via Proton Symport Reversible, periplasmatic, no gene assigned.
- Tolfenamic Acid 1A [cytosol] → Tolfenamic Acid 1A [periplasm]. beta-glucuronidase reaction product export Tolfenamic Acid 1A, periplasmatic, no gene assigned.
- Tolfenamic Acid 1A [extracellular space] ⇌ Tolfenamic Acid 1A [periplasm]. Tolfenamic Acid 1A diffusion extracellular to periplasm, no gene assigned.
- Tolfenamic Acid 1B [cytosol] → Tolfenamic Acid 1B [periplasm]. beta-glucuronidase reaction product export Tolfenamic Acid 1B, periplasmatic, no gene assigned.
- Tolfenamic Acid 1B [extracellular space] ⇌ Tolfenamic Acid 1B [periplasm]. Tolfenamic Acid 1B diffusion extracellular to periplasm, no gene assigned.
- Tolfenamic Acid 1X [cytosol] → Tolfenamic Acid 1X [periplasm]. beta-glucuronidase reaction product export Tolfenamic Acid 1X, periplasmatic, no gene assigned.
- Tolfenamic Acid 1X [extracellular space] ⇌ Tolfenamic Acid 1X [periplasm]. Tolfenamic Acid 1X diffusion extracellular to periplasm, no gene assigned.
- Tolfenamic Acid 2A [cytosol] → Tolfenamic Acid 2A [periplasm]. beta-glucuronidase reaction product export Tolfenamic Acid 2A, periplasmatic, no gene assigned.
- Tolfenamic Acid 2A [extracellular space] ⇌ Tolfenamic Acid 2A [periplasm]. Tolfenamic Acid 2A diffusion extracellular to periplasm, no gene assigned.
- Tolfenamic Acid 2 [cytosol] → Tolfenamic Acid 2 [periplasm]. beta-glucuronidase reaction product export Tolfenamic Acid 2, periplasmatic, no gene assigned.
- Tolfenamic Acid 2 [extracellular space] ⇌ Tolfenamic Acid 2 [periplasm]. Tolfenamic Acid 2 diffusion extracellular to periplasm, no gene assigned.
- Tolfenamic Acid 3 [cytosol] → Tolfenamic Acid 3 [periplasm]. beta-glucuronidase reaction product export Tolfenamic Acid 3, periplasmatic, no gene assigned.
- Tolfenamic Acid 3 [extracellular space] ⇌ Tolfenamic Acid 3 [periplasm]. Tolfenamic Acid 3 diffusion extracellular to periplasm, no gene assigned.
- Tolfenamic Acid 4 [cytosol] → Tolfenamic Acid 4 [periplasm]. beta-glucuronidase reaction product export Tolfenamic Acid 4, periplasmatic, no gene assigned.
- Tolfenamic Acid 4 [extracellular space] ⇌ Tolfenamic Acid 4 [periplasm]. Tolfenamic Acid 4 diffusion extracellular to periplasm, no gene assigned.
- N-(2-Hydroxymethyl-3-Chlorophenyl)-Anthranilic Acid [extracellular space] ⇌ N-(2-Hydroxymethyl-3-Chlorophenyl)-Anthranilic Acid [periplasm]. N-(2-Hydroxymethyl-3-Chlorophenyl)-Anthranilic Acid  diffusion extracellular to periplasm, no gene assigned.
- H+ [periplasm] + N-(2-Hydroxymethyl-3-Chlorophenyl)-Anthranilic Acid [periplasm] → H+ [cytosol] + N-(2-Hydroxymethyl-3-Chlorophenyl)-Anthranilic Acid [cytosol]. Glucuronate transport in via proton symport N-(2-Hydroxymethyl-3-Chlorophenyl)-Anthranilic Acid, periplasmatic, no gene assigned.
- N-(2-Hydroxymethyl-3-Chloro-4-Hydroxyphenyl)-Anthranilic Acid [extracellular space] ⇌ N-(2-Hydroxymethyl-3-Chloro-4-Hydroxyphenyl)-Anthranilic Acid [periplasm]. N-(2-Hydroxymethyl-3-Chloro-4-Hydroxyphenyl)-Anthranilic Acid  diffusion extracellular to periplasm, no gene assigned.
- H+ [periplasm] + N-(2-Hydroxymethyl-3-Chloro-4-Hydroxyphenyl)-Anthranilic Acid [periplasm] → H+ [cytosol] + N-(2-Hydroxymethyl-3-Chloro-4-Hydroxyphenyl)-Anthranilic Acid [cytosol]. Glucuronate transport in via proton symport N-(2-Hydroxymethyl-3-Chloro-4-Hydroxyphenyl)-Anthranilic Acid, periplasmatic, no gene assigned.
- N-(2-Formyl-3-Chlorophenyl) Anthranilic Acid [extracellular space] ⇌ N-(2-Formyl-3-Chlorophenyl) Anthranilic Acid [periplasm]. N-(2-Formyl-3-Chlorophenyl) Anthranilic Acid  diffusion extracellular to periplasm, no gene assigned.
- H+ [periplasm] + N-(2-Formyl-3-Chlorophenyl) Anthranilic Acid [periplasm] → H+ [cytosol] + N-(2-Formyl-3-Chlorophenyl) Anthranilic Acid [cytosol]. Glucuronate transport in via proton symport N-(2-Formyl-3-Chlorophenyl) Anthranilic Acid, periplasmatic, no gene assigned.
- Tolfenamic Acid M4A [extracellular space] ⇌ Tolfenamic Acid M4A [periplasm]. Tolfenamic Acid M4A diffusion extracellular to periplasm, no gene assigned.
- H+ [periplasm] + Tolfenamic Acid M4A [periplasm] → H+ [cytosol] + Tolfenamic Acid M4A [cytosol]. Glucuronate transport in via proton symport Tolfenamic Acid M4A, periplasmatic, no gene assigned.
- N-(2-Methyl-3- Chloro-4-Hydroxyphenyl)-Anthranilic Acid [extracellular space] ⇌ N-(2-Methyl-3- Chloro-4-Hydroxyphenyl)-Anthranilic Acid [periplasm]. N-(2-Methyl-3- Chloro-4-Hydroxyphenyl)-Anthranilic Acid  diffusion extracellular to periplasm, no gene assigned.
- H+ [periplasm] + N-(2-Methyl-3- Chloro-4-Hydroxyphenyl)-Anthranilic Acid [periplasm] → H+ [cytosol] + N-(2-Methyl-3- Chloro-4-Hydroxyphenyl)-Anthranilic Acid [cytosol]. Glucuronate transport in via proton symport N-(2-Methyl-3- Chloro-4-Hydroxyphenyl)-Anthranilic Acid, periplasmatic, no gene assigned.
- Tolfenamic Acid M5A [extracellular space] ⇌ Tolfenamic Acid M5A [periplasm]. Tolfenamic Acid M5A diffusion extracellular to periplasm, no gene assigned.
- H+ [periplasm] + Tolfenamic Acid M5A [periplasm] → H+ [cytosol] + Tolfenamic Acid M5A [cytosol]. Glucuronate transport in via proton symport Tolfenamic Acid M5A, periplasmatic, no gene assigned.
- Tolfenamic Acid M5B [extracellular space] ⇌ Tolfenamic Acid M5B [periplasm]. Tolfenamic Acid M5B diffusion extracellular to periplasm, no gene assigned.
- H+ [periplasm] + Tolfenamic Acid M5B [periplasm] → H+ [cytosol] + Tolfenamic Acid M5B [cytosol]. Glucuronate transport in via proton symport Tolfenamic Acid M5B, periplasmatic, no gene assigned.
- N-(2-Methyl-3-Chloro-5-Hydroxyphenyl)-Anthranilic Acid [extracellular space] ⇌ N-(2-Methyl-3-Chloro-5-Hydroxyphenyl)-Anthranilic Acid [periplasm]. N-(2-Methyl-3-Chloro-5-Hydroxyphenyl)-Anthranilic Acid  diffusion extracellular to periplasm, no gene assigned.
- H+ [periplasm] + N-(2-Methyl-3-Chloro-5-Hydroxyphenyl)-Anthranilic Acid [periplasm] → H+ [cytosol] + N-(2-Methyl-3-Chloro-5-Hydroxyphenyl)-Anthranilic Acid [cytosol]. Glucuronate transport in via proton symport N-(2-Methyl-3-Chloro-5-Hydroxyphenyl)-Anthranilic Acid, periplasmatic, no gene assigned.
- N-(2-Methyl-3-Chloro-5-Hydroxyphenyl)-Anthranilic Acid [cytosol] → N-(2-Methyl-3-Chloro-5-Hydroxyphenyl)-Anthranilic Acid [periplasm]. beta-glucuronidase reaction product export N-(2-Methyl-3-Chloro-5-Hydroxyphenyl)-Anthranilic Acid, periplasmatic, no gene assigned.
- N-(2-Carboxy-3-Chlorophenyl)-Anthranilic Acid [extracellular space] ⇌ N-(2-Carboxy-3-Chlorophenyl)-Anthranilic Acid [periplasm]. N-(2-Carboxy-3-Chlorophenyl)-Anthranilic Acid  diffusion extracellular to periplasm, no gene assigned.
- H+ [periplasm] + N-(2-Carboxy-3-Chlorophenyl)-Anthranilic Acid [periplasm] → H+ [cytosol] + N-(2-Carboxy-3-Chlorophenyl)-Anthranilic Acid [cytosol]. Glucuronate transport in via proton symport N-(2-Carboxy-3-Chlorophenyl)-Anthranilic Acid, periplasmatic, no gene assigned.
- N-(2-Methyl-3-Chloro-4-Metoxyphenyl)-Anthranilic Acid [extracellular space] ⇌ N-(2-Methyl-3-Chloro-4-Metoxyphenyl)-Anthranilic Acid [periplasm]. N-(2-Methyl-3-Chloro-4-Metoxyphenyl)-Anthranilic Acid  diffusion extracellular to periplasm, no gene assigned.
- H+ [periplasm] + N-(2-Methyl-3-Chloro-4-Metoxyphenyl)-Anthranilic Acid [periplasm] → H+ [cytosol] + N-(2-Methyl-3-Chloro-4-Metoxyphenyl)-Anthranilic Acid [cytosol]. Glucuronate transport in via proton symport N-(2-Methyl-3-Chloro-4-Metoxyphenyl)-Anthranilic Acid, periplasmatic, no gene assigned.
- Tolfenamic Acid [cytosol] → Tolfenamic Acid [periplasm]. beta-glucuronidase reaction product export Tolfenamic Acid, periplasmatic, no gene assigned.
- Tolfenamic Acid [extracellular space] ⇌ Tolfenamic Acid [periplasm]. Tolfenamic Acid diffusion extracellular to periplasm, no gene assigned.
- Telmisartan Glucuronide [extracellular space] ⇌ Telmisartan Glucuronide [periplasm]. Telmisartan Glucuronide diffusion extracellular to periplasm, no gene assigned.
- H+ [periplasm] + Telmisartan Glucuronide [periplasm] → H+ [cytosol] + Telmisartan Glucuronide [cytosol]. Glucuronate transport in via proton symport Telmisartan Glucuronide, periplasmatic, no gene assigned.
- Telmisartan [cytosol] → Telmisartan [periplasm]. beta-glucuronidase reaction product export Telmisartan, periplasmatic, no gene assigned.
- Telmisartan [extracellular space] ⇌ Telmisartan [periplasm]. Telmisartan diffusion extracellular to periplasm, no gene assigned.
- thiomethyl-conjugate-acetaminophen [cytosol] → thiomethyl-conjugate-acetaminophen [periplasm]. beta-glucuronidase reaction product export thiomethyl-conjugate-acetaminophen, periplasmatic, no gene assigned.
- thiomethyl-conjugate-acetaminophen [extracellular space] ⇌ thiomethyl-conjugate-acetaminophen [periplasm]. thiomethyl-conjugate-acetaminophen diffusion extracellular to periplasm, no gene assigned.
- Trimethylamine N-oxide [extracellular space] ⇌ Trimethylamine N-oxide [periplasm]. Trimethylamine N-oxide diffusion extracellular to periplasm, no gene assigned.
- trimethylamine [extracellular space] ⇌ trimethylamine [periplasm]. trimethylamine diffusion extracellular to periplasm, no gene assigned.
- Tolcapone N-Acetyl Amino Glucuronide [extracellular space] ⇌ Tolcapone N-Acetyl Amino Glucuronide [periplasm]. Tolcapone N-Acetyl Amino Glucuronide diffusion extracellular to periplasm, no gene assigned.
- H+ [periplasm] + Tolcapone N-Acetyl Amino Glucuronide [periplasm] → H+ [cytosol] + Tolcapone N-Acetyl Amino Glucuronide [cytosol]. Glucuronate transport in via proton symport Tolcapone N-Acetyl Amino Glucuronide, periplasmatic, no gene assigned.
- Tolcapone N-Acetyl Amino Metabolite [cytosol] → Tolcapone N-Acetyl Amino Metabolite [periplasm]. beta-glucuronidase reaction product export Tolcapone N-Acetyl Amino Metabolite, periplasmatic, no gene assigned.
- Tolcapone N-Acetyl Amino Metabolite [extracellular space] ⇌ Tolcapone N-Acetyl Amino Metabolite [periplasm]. Tolcapone N-Acetyl Amino Metabolite diffusion extracellular to periplasm, no gene assigned.
- Tolcapone Amine Glucuronide [extracellular space] ⇌ Tolcapone Amine Glucuronide [periplasm]. Tolcapone Amine Glucuronide diffusion extracellular to periplasm, no gene assigned.
- H+ [periplasm] + Tolcapone Amine Glucuronide [periplasm] → H+ [cytosol] + Tolcapone Amine Glucuronide [cytosol]. Glucuronate transport in via proton symport Tolcapone Amine Glucuronide, periplasmatic, no gene assigned.
- Tolcapone Amine Derivative [cytosol] → Tolcapone Amine Derivative [periplasm]. beta-glucuronidase reaction product export Tolcapone Amine Derivative, periplasmatic, no gene assigned.
- Tolcapone Amine Derivative [extracellular space] ⇌ Tolcapone Amine Derivative [periplasm]. Tolcapone Amine Derivative diffusion extracellular to periplasm, no gene assigned.
- Tolcapone 3-Beta-D-Glucuronide [extracellular space] ⇌ Tolcapone 3-Beta-D-Glucuronide [periplasm]. Tolcapone 3-Beta-D-Glucuronide diffusion extracellular to periplasm, no gene assigned.
- H+ [periplasm] + Tolcapone 3-Beta-D-Glucuronide [periplasm] → H+ [cytosol] + Tolcapone 3-Beta-D-Glucuronide [cytosol]. Glucuronate transport in via proton symport Tolcapone 3-Beta-D-Glucuronide, periplasmatic, no gene assigned.
- Tolcapone [cytosol] → Tolcapone [periplasm]. beta-glucuronidase reaction product export Tolcapone?Ñ?è, periplasmatic, no gene assigned.
- Tolcapone [extracellular space] ⇌ Tolcapone [periplasm]. Tolcapone?Ñ?è diffusion extracellular to periplasm, no gene assigned.
- Tempol Hydroxylamine [cytosol] → Tempol Hydroxylamine [periplasm]. beta-glucuronidase reaction product export Tempol Hydroxylamine, periplasmatic, no gene assigned.
- Tempol Hydroxylamine [extracellular space] ⇌ Tempol Hydroxylamine [periplasm]. Tempol Hydroxylamine diffusion extracellular to periplasm, no gene assigned.
- Tempol 1-O-Glucuronide And 4-O-Glucoside [extracellular space] ⇌ Tempol 1-O-Glucuronide And 4-O-Glucoside [periplasm]. Tempol 1-O-Glucuronide And 4-O-Glucoside diffusion extracellular to periplasm, no gene assigned.
- H+ [periplasm] + Tempol 1-O-Glucuronide And 4-O-Glucoside [periplasm] → H+ [cytosol] + Tempol 1-O-Glucuronide And 4-O-Glucoside [cytosol]. Glucuronate transport in via proton symport Tempol 1-O-Glucuronide And 4-O-Glucoside, periplasmatic, no gene assigned.
- Tempol 4-O-Glucuronide [extracellular space] ⇌ Tempol 4-O-Glucuronide [periplasm]. Tempol 4-O-Glucuronide diffusion extracellular to periplasm, no gene assigned.
- H+ [periplasm] + Tempol 4-O-Glucuronide [periplasm] → H+ [cytosol] + Tempol 4-O-Glucuronide [cytosol]. Glucuronate transport in via proton symport Tempol 4-O-Glucuronide, periplasmatic, no gene assigned.
- Tempol 4-O-Glucoside [cytosol] → Tempol 4-O-Glucoside [periplasm]. beta-glucuronidase reaction product export Tempol 4-O-Glucoside, periplasmatic, no gene assigned.
- Tempol 4-O-Glucoside [extracellular space] ⇌ Tempol 4-O-Glucoside [periplasm]. Tempol 4-O-Glucoside diffusion extracellular to periplasm, no gene assigned.
- Trehalose [extracellular space] ⇌ Trehalose [periplasm]. Trehalose diffusion extracellular to periplasm, no gene assigned.
- Phosphoenolpyruvate [cytosol] + Trehalose [periplasm] → Pyruvate [cytosol] + alpha,alpha-Trehalose 6-phosphate [cytosol]. trehalose transport via PEP:Pyr PTS, periplasmatic (EC 2.7.1.69), no gene assigned.
- L-tryptophan [extracellular space] ⇌ L-tryptophan [periplasm]. L-tryptophan diffusion extracellular to periplasm, no gene assigned.
- H+ [periplasm] + L-tryptophan [periplasm] ⇌ H+ [cytosol] + L-tryptophan [cytosol]. L-tryptophan reversible transport via proton symport, periplasmatic, no gene assigned.
- thiomethyl-sulphoxide-acetaminophen-glucuronide [extracellular space] ⇌ thiomethyl-sulphoxide-acetaminophen-glucuronide [periplasm]. thiomethyl-sulphoxide-acetaminophen-glucuronide diffusion extracellular to periplasm, no gene assigned.
- H+ [periplasm] + thiomethyl-sulphoxide-acetaminophen-glucuronide [periplasm] → H+ [cytosol] + thiomethyl-sulphoxide-acetaminophen-glucuronide [cytosol]. Glucuronate transport in via proton symport thiomethyl-sulphoxide-acetaminophen-glucuronide, periplasmatic, no gene assigned.
- thiosulfate(2-) [extracellular space] ⇌ thiosulfate(2-) [periplasm]. thiosulfate(2-) diffusion extracellular to periplasm, no gene assigned.
- ATP [cytosol] + H2O [cytosol] + thiosulfate(2-) [periplasm] → ADP [cytosol] + H+ [cytosol] + phosphate [cytosol] + thiosulfate(2-) [cytosol]. thiosulfate transport via ABC system, periplasmatic (EC 3.6.3.25), no gene assigned.
- tetradecanoate (n-C14:0) [extracellular space] ⇌ tetradecanoate (n-C14:0) [periplasm]. tetradecanoate (n-C14:0) diffusion extracellular to periplasm, no gene assigned.
- H+ [periplasm] + tetradecanoate (n-C14:0) [periplasm] → H+ [cytosol] + tetradecanoate (n-C14:0) [cytosol]. Tetradecanoate transport via proton symport, periplasmatic, no gene assigned.
- L-tyrosine [extracellular space] ⇌ L-tyrosine [periplasm]. L-tyrosine diffusion extracellular to periplasm, no gene assigned.
- H+ [periplasm] + L-tyrosine [periplasm] ⇌ H+ [cytosol] + L-tyrosine [cytosol]. L-tyrosine reversible transport via proton symport, periplasmatic, no gene assigned.
- uracil [extracellular space] ⇌ uracil [periplasm]. uracil diffusion extracellular to periplasm, no gene assigned.
- H+ [periplasm] + uracil [periplasm] → H+ [cytosol] + uracil [cytosol]. uracil transport in via proton symport, periplasmatic, no gene assigned.
- Uridine [extracellular space] ⇌ Uridine [periplasm]. Uridine diffusion extracellular to periplasm, no gene assigned.
- H+ [periplasm] + Uridine [periplasm] ⇌ H+ [cytosol] + Uridine [cytosol]. Uridine Transport in via Proton Symport Reversible, periplasmatic, no gene assigned.
- L-valine [extracellular space] ⇌ L-valine [periplasm]. L-valine diffusion extracellular to periplasm, no gene assigned.
- ATP [cytosol] + H2O [cytosol] + L-valine [periplasm] → ADP [cytosol] + H+ [cytosol] + phosphate [cytosol] + L-valine [cytosol]. L-valine transport via ABC system, periplasmatic, no gene assigned.
- H+ [periplasm] + L-valine [periplasm] ⇌ H+ [cytosol] + L-valine [cytosol]. L-valine reversible transport via proton symport, periplasmatic, no gene assigned.
- Xanthine [extracellular space] ⇌ Xanthine [periplasm]. Xanthine diffusion extracellular to periplasm, no gene assigned.
- H+ [periplasm] + Xanthine [periplasm] → H+ [cytosol] + Xanthine [cytosol]. xanthine transport in via proton symport, periplasmatic, no gene assigned.
- xanthosine [extracellular space] ⇌ xanthosine [periplasm]. xanthosine diffusion extracellular to periplasm, no gene assigned.
- H+ [periplasm] + xanthosine [periplasm] ⇌ H+ [cytosol] + xanthosine [cytosol]. Xanthosine transport via proton symport (periplasm), periplasmatic, no gene assigned.
- aldehydo-D-xylose [extracellular space] ⇌ aldehydo-D-xylose [periplasm]. aldehydo-D-xylose diffusion extracellular to periplasm, no gene assigned.
- ATP [cytosol] + H2O [cytosol] + aldehydo-D-xylose [periplasm] → ADP [cytosol] + H+ [cytosol] + phosphate [cytosol] + aldehydo-D-xylose [cytosol]. D-xylose transport via ABC system, periplasmatic, no gene assigned.
- aldehydo-D-xylose [periplasm] ⇌ aldehydo-D-xylose [cytosol]. D-Xylose Reversible Transport, periplasmatic, no gene assigned.
- Zinc [extracellular space] ⇌ Zinc [periplasm]. Zinc diffusion extracellular to periplasm, no gene assigned.
- ATP [cytosol] + H2O [cytosol] + Zinc [periplasm] → ADP [cytosol] + H+ [cytosol] + phosphate [cytosol] + Zinc [cytosol]. zinc transport via ABC system, periplasmatic (EC 3.6.3.5), no gene assigned.